A KEGG organism pathway
Organism: Enterobacter sp. N18-03635 (Prokaryotes > Bacteria > Enterobacteria > Enterobacter)
Projected from a reference pathway through KEGG orthologs, so not all of it need apply to this organism.

Reaction sequence 1:
(1) D-Glucuronate <=> D-Fructuronate (R01482, EC 5.3.1.12). Catalysed by glucuronate isomerase: ELK40_19730.
(2) D-Fructuronate <=> D-Mannonate. D-Mannonate + NAD+ <=> D-Fructuronate + NADH + H+ (R02454, EC 1.1.1.57). Catalysed by fructuronate reductase: ELK40_10540.
(3) D-Mannonate <=> 2-Dehydro-3-deoxy-D-gluconate. D-Mannonate <=> 2-Dehydro-3-deoxy-D-gluconate + H2O (R05606, EC 4.2.1.8). Catalysed by mannonate dehydratase: uxuA (ELK40_15530); mannonate dehydratase: ELK40_10525.
(4) 2-Dehydro-3-deoxy-D-gluconate <=> 2-Dehydro-3-deoxy-6-phospho-D-gluconate. ATP + 2-Dehydro-3-deoxy-D-gluconate <=> ADP + 2-Dehydro-3-deoxy-6-phospho-D-gluconate (R01541, EC 2.7.1.45). Catalysed by 2-dehydro-3-deoxygluconokinase: ELK40_01655, ELK40_21450.
(5) 2-Dehydro-3-deoxy-6-phospho-D-gluconate <=> Pyruvate + D-Glyceraldehyde 3-phosphate. 2-Dehydro-3-deoxy-6-phospho-D-gluconate <=> D-Glyceraldehyde 3-phosphate + Pyruvate (R05605, EC 4.1.2.14). Catalysed by 2-dehydro-3-deoxyphosphogluconate aldolase / (4S)-4-hydroxy-2-oxoglutarate aldolase: ELK40_13940.

Reaction sequence 2:
(1) D-Galacturonate <=> D-Tagaturonate (R01983, EC 5.3.1.12). Catalysed by glucuronate isomerase: ELK40_19730.
(2) D-Tagaturonate => D-Altronate. D-Altronate + NAD+ <=> D-Tagaturonate + NADH + H+ (R02555, EC 1.1.1.58). Catalysed by tagaturonate reductase: ELK40_11375.
(3) D-Altronate => 2-Dehydro-3-deoxy-D-gluconate. D-Altronate <=> 2-Dehydro-3-deoxy-D-gluconate + H2O (R01540, EC 4.2.1.7). Catalysed by altronate hydrolase: ELK40_19725.
(4) 2-Dehydro-3-deoxy-D-gluconate <=> 2-Dehydro-3-deoxy-6-phospho-D-gluconate. Reaction R01541 (ELK40_01655, ELK40_21450), as in step 4 of reaction sequence 1.
(5) 2-Dehydro-3-deoxy-6-phospho-D-gluconate <=> Pyruvate + D-Glyceraldehyde 3-phosphate. Reaction R05605 (ELK40_13940), as in step 5 of reaction sequence 1.

Further reactions:
- UDP-glucose <=> UDP-glucuronate. UDP-glucose + H2O + 2 NAD+ <=> UDP-glucuronate + 2 NADH + 2 H+ (R00286, EC 1.1.1.22). Catalysed by UDPglucose 6-dehydrogenase: ELK40_14835.
- D-Xylulose <=> D-Xylulose 5-phosphate. ATP + D-Xylulose <=> ADP + D-Xylulose 5-phosphate (R01639, EC 2.7.1.17). Catalysed by xylulokinase: ELK40_01590.
- Pectin => Pectate. Pectin + n H2O <=> n Methanol + Pectate (R02362, EC 3.1.1.11). Catalysed by pectinesterase: ELK40_07130.
- D-Glucose 1-phosphate => UDP-glucose. UTP + D-Glucose 1-phosphate <=> Diphosphate + UDP-glucose (R00289, EC 2.7.7.9). Catalysed by UTP--glucose-1-phosphate uridylyltransferase: galU (ELK40_13160), galF (ELK40_14910).
- L-Gulonate <=> D-Fructuronate. L-Gulonate + NAD+ <=> D-Fructuronate + NADH + H+ (R10848, EC 1.1.1.380). Catalysed by L-gulonate 5-dehydrogenase: ELK40_10530.
- D-Xylonate <=> 2-Dehydro-3-deoxy-D-xylonate. D-Xylonate <=> 2-Dehydro-3-deoxy-D-xylonate + H2O (R02429, EC 4.2.1.82). Catalysed by xylonate dehydratase: ELK40_03210.
- 2-Dehydro-3-deoxy-D-xylonate <=> Pyruvate. 2-Dehydro-3-deoxy-D-xylonate <=> Pyruvate + Glycolaldehyde (R01782, EC 4.1.2.28). Catalysed by 2-dehydro-3-deoxy-D-pentonate aldolase: ELK40_03205.
- D-Xylose <=> D-Xylulose (R01432, EC 5.3.1.5). Catalysed by xylose isomerase: xylA (ELK40_01585).
- D-Xylulose <=> D-Lyxose (R01898, EC 5.3.1.15). Catalysed by D-lyxose ketol-isomerase: ELK40_02440.
- 5-Dehydro-4-deoxy-D-glucuronate <=> (4S)-4,6-Dihydroxy-2,5-dioxohexanoate (R04383, EC 5.3.1.17). Catalysed by 4-deoxy-L-threo-5-hexosulose-uronate ketol-isomerase: ELK40_18665.
- 2-Dehydro-3-deoxy-D-gluconate <=> (4S)-4,6-Dihydroxy-2,5-dioxohexanoate. 2-Dehydro-3-deoxy-D-gluconate + NAD+ <=> (4S)-4,6-Dihydroxy-2,5-dioxohexanoate + NADH + H+ (R01542, EC 1.1.1.127). Catalysed by 2-dehydro-3-deoxy-D-gluconate 5-dehydrogenase: kduD (ELK40_18660).
- D-Ribulose 5-phosphate <=> D-Xylulose 5-phosphate (R01529, EC 5.1.3.1). Catalysed by ribulose-phosphate 3-epimerase: ELK40_20915.
- D-Ribulose <=> D-Ribulose 5-phosphate. ATP + D-Ribulose <=> ADP + D-Ribulose 5-phosphate (R01526, EC 2.7.1.16). Catalysed by L-ribulokinase: araB (ELK40_04160).
- L-Arabinose <=> L-Ribulose (R01761, EC 5.3.1.4). Catalysed by L-arabinose isomerase: ELK40_04155.
- L-Ribulose <=> L-Ribulose 5-phosphate. ATP + L-Ribulose <=> ADP + L-Ribulose 5-phosphate (R02439, EC 2.7.1.16). Catalysed by L-ribulokinase: araB.
- L-Ribulose 5-phosphate <=> D-Xylulose 5-phosphate (R05850, EC 5.1.3.4). Catalysed by L-ribulose-5-phosphate 4-epimerase: araD (ELK40_04150).

Compounds on the reference map, across all species:
Pyruvate; 2-Oxoglutarate; UDP-glucose; D-Glucose 1-phosphate; Glycerone phosphate; Glycerol; UDP-glucuronate; D-Xylose; D-Glucuronate; D-Ribulose 5-phosphate; 2-Dehydro-3-deoxy-D-gluconate; D-Arabinose; D-Xylulose 5-phosphate; L-Arabinose; Glycolaldehyde; D-Ribulose; D-Xylulose; L-Xylulose; D-Galacturonate; Xylitol; 2,5-Dioxopentanoate; Pectate; Ribitol; D-Lyxose; D-Xylonate; L-Ribulose; D-Mannonate; L-Arabitol; D-Tagaturonate; 3-Dehydro-L-gulonate; Pectin; CDP-ribitol; L-Gulonate; D-Altronate; D-Fructuronate; D-Ribitol 5-phosphate; L-Ribulose 5-phosphate; L-Lyxose; D-Arabitol; D-Xylonolactone; Digalacturonate; L-Glyceraldehyde; D-Xylono-1,4-lactone; beta-D-Glucuronoside; L-Xylulose 5-phosphate; 2-Dehydro-3-deoxy-D-xylonate; 5-Dehydro-4-deoxy-D-glucuronate; (4S)-4,6-Dihydroxy-2,5-dioxohexanoate; (4R,5S)-4,5,6-Trihydroxy-2,3-dioxohexanoate; D-Glucuronate 1-phosphate; L-Xylonate; L-Lyxonate; 4-(4-Deoxy-alpha-D-gluc-4-enuronosyl)-D-galacturonate; L-Xylulose 1-phosphate; 3-Dehydro-L-gulonate 6-phosphate; L-Galactonate; 2-Dehydro-3-deoxy-L-galactonate; D-Ribulose 1-phosphate; 4-Deoxy-L-threo-hex-4-enopyranuronate

Name of this pathway: Pentose and glucuronate interconversions - Enterobacter sp. N18-03635
KEGG pathway enb00040
Class: Metabolism > Carbohydrate metabolism

Modules complete in this genome:
- Glucuronate degradation, glucuronate => pyruvate + glyceraldehyde-3P (M00061)
- Galacturonate degradation, bacteria, galacturonate => pyruvate + glyceraldehyde-3P (M00631)

Related pathways:
- Glycolysis / Gluconeogenesis; Citrate cycle (TCA cycle); Pentose phosphate pathway; Galactose metabolism; Ascorbate and aldarate metabolism; Starch and sucrose metabolism; Amino sugar and nucleotide sugar metabolism; Glycerolipid metabolism; Inositol phosphate metabolism; Riboflavin metabolism
